# Biosynthesis of nucleotide sugars - Brucella suis bv. 2 Bs364CITA
KEGG pathway bsuc01250
Organism: Brucella suis bv. 2 Bs364CITA (Prokaryotes > Bacteria > Alphaproteobacteria > Brucella)
Genes are placed on KEGG's reference pathway by orthology. The organism may not use every step.
Class: Pathway map

UDP-MurNAc biosynthesis, Fru-6P => UDP-MurNAc (module M00995, complete in this genome):
1. D-Fructose 6-phosphate => D-Glucosamine 6-phosphate. L-Glutamine + D-Fructose 6-phosphate <=> L-Glutamate + D-Glucosamine 6-phosphate (R00768, EC 2.6.1.16). Catalysed by glutamine---fructose-6-phosphate transaminase (isomerizing): glmS (BSSP2_II0544), BSSP2_II0867.
2. D-Glucosamine 6-phosphate => alpha-D-Glucosamine 1-phosphate. alpha-D-Glucosamine 1-phosphate <=> D-Glucosamine 6-phosphate (R02060, EC 5.4.2.10). Catalysed by phosphoglucosamine mutase: BSSP2_II1137.
3. alpha-D-Glucosamine 1-phosphate => N-Acetyl-alpha-D-glucosamine 1-phosphate. Acetyl-CoA + alpha-D-Glucosamine 1-phosphate <=> CoA + N-Acetyl-alpha-D-glucosamine 1-phosphate (R05332, EC 2.3.1.157). Catalysed by bifunctional UDP-N-acetylglucosamine pyrophosphorylase / glucosamine-1-phosphate N-acetyltransferase: BSSP2_II0545.
4. N-Acetyl-alpha-D-glucosamine 1-phosphate => UDP-N-acetyl-alpha-D-glucosamine. UTP + N-Acetyl-alpha-D-glucosamine 1-phosphate <=> Diphosphate + UDP-N-acetyl-alpha-D-glucosamine (R00416, EC 2.7.7.23). Catalysed by bifunctional UDP-N-acetylglucosamine pyrophosphorylase / glucosamine-1-phosphate N-acetyltransferase: BSSP2_II0545.
5. UDP-N-acetyl-alpha-D-glucosamine => UDP-N-acetyl-3-(1-carboxyvinyl)-D-glucosamine. Phosphoenolpyruvate + UDP-N-acetyl-alpha-D-glucosamine <=> UDP-N-acetyl-3-(1-carboxyvinyl)-D-glucosamine + Orthophosphate (R00660, EC 2.5.1.7). Catalysed by UDP-N-acetylglucosamine 1-carboxyvinyltransferase: murA (BSSP2_I0275).
6. UDP-N-acetyl-3-(1-carboxyvinyl)-D-glucosamine => UDP-N-acetylmuramate. UDP-N-acetylmuramate + NAD+ <=> UDP-N-acetyl-3-(1-carboxyvinyl)-D-glucosamine + NADH + H+ (R03191, EC 1.3.1.98). Catalysed by UDP-N-acetylmuramate dehydrogenase: murB (BSSP2_I1450). Alternatively: UDP-N-acetylmuramate + NADP+ <=> UDP-N-acetyl-3-(1-carboxyvinyl)-D-glucosamine + NADPH + H+ (R03192, EC 1.3.1.98). Catalysed by UDP-N-acetylmuramate dehydrogenase: murB.

GDP-D-Rha4N biosynthesis, Fru-6P => GDP-D-Rha4N (module M01006, complete in this genome):
1. D-Fructose 6-phosphate <=> D-Mannose 6-phosphate. D-Mannose 6-phosphate <=> D-Fructose 6-phosphate (R00772, EC 5.3.1.8). Catalysed by mannose-1-phosphate guanylyltransferase / mannose-6-phosphate isomerase: BSSP2_II0310.
2. D-Mannose 6-phosphate <=> D-Mannose 1-phosphate (R01818, EC 5.4.2.8). Catalysed by phosphomannomutase: manB (BSSP2_I0548), BSSP2_II0311.
3. D-Mannose 1-phosphate => GDP-mannose. GTP + D-Mannose 1-phosphate <=> Diphosphate + GDP-mannose (R00885, EC 2.7.7.13). Catalysed by mannose-1-phosphate guanylyltransferase: BSSP2_I0549; mannose-1-phosphate guanylyltransferase / mannose-6-phosphate isomerase: BSSP2_II0310.
4. GDP-mannose => GDP-4-dehydro-6-deoxy-D-mannose. GDP-mannose <=> GDP-4-dehydro-6-deoxy-D-mannose + H2O (R00888, EC 4.2.1.47). Catalysed by GDPmannose 4,6-dehydratase: BSSP2_I0535, gmd (BSSP2_II0379).
5. GDP-4-dehydro-6-deoxy-D-mannose => GDP-4-amino-4,6-dideoxy-alpha-D-mannose. GDP-4-amino-4,6-dideoxy-alpha-D-mannose + 2-Oxoglutarate <=> GDP-4-dehydro-6-deoxy-D-mannose + L-Glutamate (R10460, EC 2.6.1.102). Catalysed by perosamine synthetase: rbmB (BSSP2_I0534).

UDP-Glc biosynthesis, Glc => UDP-Glc (module M00549, complete in this genome):
1. alpha-D-Glucose => alpha-D-Glucose 6-phosphate. ATP + alpha-D-Glucose <=> ADP + alpha-D-Glucose 6-phosphate (R01786, EC 2.7.1.2). Catalysed by glucokinase: glk (BSSP2_II1011).
2. alpha-D-Glucose 6-phosphate => D-Glucose 1-phosphate. D-Glucose 1-phosphate <=> alpha-D-Glucose 6-phosphate (R00959, EC 5.4.2.2). Catalysed by phosphoglucomutase: pgm (BSSP2_I0053).
3. D-Glucose 1-phosphate => UDP-glucose. UTP + D-Glucose 1-phosphate <=> Diphosphate + UDP-glucose (R00289, EC 2.7.7.9). Catalysed by UTP--glucose-1-phosphate uridylyltransferase: BSSP2_II0039.

UDP-Xyl/L-Ara biosynthesis, UDP-Glc => UDP-Xyl => UDP-L-Ala (module M00997, complete in this genome):
1. UDP-glucose => UDP-glucuronate. UDP-glucose + H2O + 2 NAD+ <=> UDP-glucuronate + 2 NADH + 2 H+ (R00286, EC 1.1.1.22). Catalysed by UDPglucose 6-dehydrogenase: BSSP2_II0504.
2. UDP-glucuronate => UDP-D-xylose. UDP-glucuronate <=> UDP-D-xylose + CO2 (R01384, EC 4.1.1.35). Catalysed by UDP-glucuronate decarboxylase: BSSP2_II0499.
3. UDP-D-xylose <=> UDP-L-arabinose. UDP-L-arabinose <=> UDP-D-xylose (R01473, EC 5.1.3.5). Catalysed by UDP-arabinose 4-epimerase: BSSP2_II0500.

CMP-KDO biosynthesis, ribulose-5P => CMP-KDO (module M00063, partly present):
1. D-Ribulose 5-phosphate => D-Arabinose 5-phosphate. D-Arabinose 5-phosphate <=> D-Ribulose 5-phosphate (R01530, EC 5.3.1.13). Catalysed by arabinose-5-phosphate isomerase: BSSP2_II0041.
2. D-Arabinose 5-phosphate => 3-Deoxy-D-manno-octulosonate 8-phosphate. 3-Deoxy-D-manno-octulosonate 8-phosphate + Orthophosphate <=> Phosphoenolpyruvate + D-Arabinose 5-phosphate + H2O (R03254, EC 2.5.1.55). Catalysed by 2-dehydro-3-deoxyphosphooctonate aldolase (KDO 8-P synthase): BSSP2_I1153.
3. 3-Deoxy-D-manno-octulosonate 8-phosphate => 3-Deoxy-D-manno-octulosonate. Reaction R03350. No gene is listed for this step.
4. 3-Deoxy-D-manno-octulosonate => CMP-3-deoxy-D-manno-octulosonate. CTP + 3-Deoxy-D-manno-octulosonate <=> Diphosphate + CMP-3-deoxy-D-manno-octulosonate (R03351, EC 2.7.7.38). Catalysed by 3-deoxy-manno-octulosonate cytidylyltransferase (CMP-KDO synthetase): kdsB (BSSP2_I0033).

UDP-MurNAc biosynthesis, anhMurNAc => UDP-MurNAc (module M00996, partly present):
1. 1,6-Anhydro-N-acetyl-beta-muramate => N-Acetylmuramic acid 6-phosphate. ATP + 1,6-Anhydro-N-acetyl-beta-muramate + H2O <=> ADP + N-Acetylmuramic acid 6-phosphate (R12755, EC 2.7.1.170). Catalysed by anhydro-N-acetylmuramic acid kinase: anmK (BSSP2_I0942).
2. N-Acetylmuramic acid 6-phosphate => N-Acetylmuramate. Reaction R11785. No gene is listed for this step.
3. N-Acetylmuramate => N-Acetylmuramic acid alpha-1-phosphate. N-Acetylmuramate + ATP <=> N-Acetylmuramic acid alpha-1-phosphate + ADP (R11024, EC 2.7.1.221). Catalysed by N-acetylmuramate 1-kinase: BSSP2_I1904.
4. N-Acetylmuramic acid alpha-1-phosphate => UDP-N-acetylmuramate. N-Acetylmuramic acid alpha-1-phosphate + UTP <=> UDP-N-acetylmuramate + Diphosphate (R11025, EC 2.7.7.99). Catalysed by N-acetyl-alpha-D-muramate 1-phosphate uridylyltransferase: BSSP2_I1905.

dTDP-6-deoxy-L-Tal biosynthesis, Glc-1P => dTDP-6-deoxy-L-Tal (module M01022, partly present):
1. D-Glucose 1-phosphate => dTDP-glucose. Reaction R02328. No gene is listed for this step.
2. dTDP-glucose => dTDP-4-oxo-6-deoxy-D-glucose. dTDP-glucose <=> dTDP-4-oxo-6-deoxy-D-glucose + H2O (R06513, EC 4.2.1.46). Catalysed by dTDP-glucose 4,6-dehydratase: BSSP2_II0805.
3. dTDP-4-oxo-6-deoxy-D-glucose <=> dTDP-4-dehydro-beta-L-rhamnose (R06514, EC 5.1.3.13). Catalysed by dTDP-4-dehydrorhamnose 3,5-epimerase: rfbC (BSSP2_II0399).
4. dTDP-4-dehydro-beta-L-rhamnose => dTDP-6-deoxy-beta-L-talose. Reaction R10190 or R02776. No gene is listed for this step.

Further reactions:
D-Glucose 1-phosphate => CDP-glucose. CTP + D-Glucose 1-phosphate <=> Diphosphate + CDP-glucose (R00956, EC 2.7.7.33). Catalysed by glucose-1-phosphate cytidylyltransferase: BSSP2_II0401.
UDP-2-acetamido-2-deoxy-alpha-D-ribo-hex-3-uluronate => UDP-2-acetamido-3-amino-2,3-dideoxy-alpha-D-glucuronate. UDP-2-acetamido-2-deoxy-alpha-D-ribo-hex-3-uluronate + L-Glutamate <=> UDP-2-acetamido-3-amino-2,3-dideoxy-alpha-D-glucuronate + 2-Oxoglutarate (R10141, EC 2.6.1.98). Catalysed by UDP-2-acetamido-2-deoxy-ribo-hexuluronate aminotransferase: degT (BSSP2_I1621).
GDP-4-amino-4,6-dideoxy-alpha-D-mannose => GDP-N-formyl-alpha-D-perosamine. 10-Formyltetrahydrofolate + GDP-4-amino-4,6-dideoxy-alpha-D-mannose <=> Tetrahydrofolate + GDP-N-formyl-alpha-D-perosamine (R12790, EC 2.1.2.14). Catalysed by GDP-perosamine N-formyltransferase: BSSP2_I0533.
GDP-4-dehydro-6-deoxy-D-mannose => GDP-L-fucose. GDP-L-fucose + NADP+ <=> GDP-4-dehydro-6-deoxy-D-mannose + NADPH + H+ (R05692, EC 1.1.1.271). Catalysed by GDP-L-fucose synthase: BSSP2_II0378.
UDP-glucose <=> UDP-alpha-D-galactose (R00291, EC 5.1.3.2). Catalysed by UDP-glucose 4-epimerase: galE-1 (BSSP2_I1084).
alpha-D-Glucose 6-phosphate <=> D-Fructose 6-phosphate (R13199, EC 5.3.1.9). Catalysed by glucose-6-phosphate isomerase: BSSP2_I0303.
N-Acetyl-D-glucosamine => N-Acetyl-alpha-D-glucosamine 1-phosphate. N-Acetyl-D-glucosamine + ATP <=> N-Acetyl-alpha-D-glucosamine 1-phosphate + ADP (R08968, EC 2.7.1.162, 2.7.1.-). Catalysed by N-acetylmuramate 1-kinase: BSSP2_I1904.
D-Fructose => D-Fructose 6-phosphate. ATP + D-Fructose <=> ADP + D-Fructose 6-phosphate (R00760, EC 2.7.1.4). Catalysed by fructokinase: frk (BSSP2_I0113).

Modules complete in this genome:
UDP-Glc biosynthesis, Glc => UDP-Glc (M00549)
UDP-GlcNAc biosynthesis, prokaryotes, Fru-6P => UDP-GlcNAc (M00909)
UDP-MurNAc biosynthesis, Fru-6P => UDP-MurNAc (M00995)
GDP-L-Fuc biosynthesis, GDP-Man => GDP-L-Fuc (M01016)
UDP-Xyl/L-Ara biosynthesis, UDP-Glc => UDP-Xyl => UDP-L-Ala (M00997)
GDP-D-Rha4NFormyl biosynthesis, GDP-Man => GDP-D-Rha4N => GDP-D-Rha4NFormyl (M01034)
GDP-D-Rha4N biosynthesis, Fru-6P => GDP-D-Rha4N (M01006)
GDP-Man biosynthesis, Fru-6P => GDP-Man (M01000)
